Pathway: Carotenoid biosynthesis - Flavobacteriaceae bacterium 3519-10
KEGG pathway fba00906
Organism: Flavobacteriaceae bacterium 3519-10 (Prokaryotes > Bacteria > Bacteroidota > unclassified Flavobacteriaceae)
The steps and any description are KEGG's general ones. This genome's genes are matched to them by orthology.
Class: Metabolism > Metabolism of terpenoids and polyketides

Lycopene biosynthesis, geranylgeranyl-PP => lycopene (module M00097, complete in this genome)
Step 1: Geranylgeranyl diphosphate => Prephytoene diphosphate. 2 Geranylgeranyl diphosphate <=> Diphosphate + Prephytoene diphosphate (R02065, EC 2.5.1.32). Catalysed by 15-cis-phytoene synthase: FIC_01506.
Step 2: Prephytoene diphosphate => 15-cis-Phytoene. Prephytoene diphosphate <=> Diphosphate + 15-cis-Phytoene (R04218, EC 2.5.1.32). Catalysed by 15-cis-phytoene synthase: FIC_01506.
Step 3: 15-cis-Phytoene => 15,9'-dicis-Phytofluene. Reaction R09653. No gene is listed for this step.
Step 4: 15,9'-dicis-Phytofluene => 9,15,9'-tricis-zeta-Carotene. Reaction R09654. No gene is listed for this step.
Step 5: 9,15,9'-tricis-zeta-Carotene => 9,9'-dicis-zeta-Carotene. Reaction R09655. No gene is listed for this step.
Step 6: 9,9'-dicis-zeta-Carotene => 7,9,9'-tricis-Neurosporene. Reaction R09656. No gene is listed for this step.
Step 7: 7,9,9'-tricis-Neurosporene => 7,9,7',9'-tetracis-Lycopene. Reaction R09658. No gene is listed for this step.
Step 8: 7,9,7',9'-tetracis-Lycopene => Lycopene. Reaction R07512. No gene is listed for this step.
Step 9: From the product of step 2: 15-cis-Phytoene => all-trans-Phytofluene. 15-cis-Phytoene + Acceptor <=> all-trans-Phytofluene + Reduced acceptor (R09692, EC 1.3.99.28, 1.3.99.29, 1.3.99.31). Catalysed by phytoene desaturase: FIC_01505.
Step 10: all-trans-Phytofluene => all-trans-zeta-Carotene. all-trans-Phytofluene + Acceptor <=> all-trans-zeta-Carotene + Reduced acceptor (R04787, EC 1.3.99.28, 1.3.99.29, 1.3.99.31). Catalysed by phytoene desaturase: FIC_01505.
Step 11: all-trans-zeta-Carotene => all-trans-Neurosporene. all-trans-zeta-Carotene + Reduced acceptor + Oxygen <=> all-trans-Neurosporene + 2 H2O + Acceptor (R04798, EC 1.3.99.26, 1.3.99.28, 1.3.99.31). Catalysed by phytoene desaturase: FIC_01505.
Step 12: all-trans-Neurosporene => Lycopene. all-trans-Neurosporene + Reduced acceptor + Oxygen <=> Lycopene + Acceptor + 2 H2O (R04800, EC 1.3.99.26, 1.3.99.31). Catalysed by phytoene desaturase: FIC_01505.

Zeaxanthin biosynthesis, lycopene => beta-carotene => zeaxanthin (module M01045, partly present)
Step 1: Lycopene => gamma-Carotene. Reaction R05341. No gene is listed for this step.
Step 2: gamma-Carotene => beta-Carotene. Reaction R03824. No gene is listed for this step.
Step 3: beta-Carotene => beta-Cryptoxanthin. beta-Carotene + 2 Reduced ferredoxin + H+ + Oxygen <=> beta-Cryptoxanthin + 2 Oxidized ferredoxin + H2O (R07558, EC 1.14.15.24). Catalysed by beta-carotene 3-hydroxylase: FIC_01508.
Step 4: beta-Cryptoxanthin => Zeaxanthin. beta-Cryptoxanthin + 2 Reduced ferredoxin + H+ + Oxygen <=> Zeaxanthin + 2 Oxidized ferredoxin + H2O (R07559, EC 1.14.15.24). Catalysed by beta-carotene 3-hydroxylase: FIC_01508.

Further reactions
- alpha-Carotene => Zeinoxanthin. alpha-Carotene + 2 Reduced ferredoxin + H+ + Oxygen <=> Zeinoxanthin + 2 Oxidized ferredoxin + H2O (R07530, EC 1.14.15.24). Catalysed by beta-carotene 3-hydroxylase: FIC_01508.
- Canthaxanthin => Phoenicoxanthin. Canthaxanthin + 2 Reduced ferredoxin + H+ + Oxygen <=> Phoenicoxanthin + 2 Oxidized ferredoxin + H2O (R07568, EC 1.14.15.24). Catalysed by beta-carotene 3-hydroxylase: FIC_01508.
- Phoenicoxanthin => Astaxanthin. Phoenicoxanthin + 2 Reduced ferredoxin + H+ + Oxygen <=> Astaxanthin + 2 Oxidized ferredoxin + H2O (R07572, EC 1.14.15.24). Catalysed by beta-carotene 3-hydroxylase: FIC_01508.
- Prephytoene diphosphate => 15-cis-Phytoene. Prephytoene diphosphate <=> all-trans-Phytoene + Diphosphate (R07270, EC 2.5.1.32). Catalysed by 15-cis-phytoene synthase: FIC_01506.
- alpha-Cryptoxanthin => Lutein. alpha-Cryptoxanthin + 2 Reduced ferredoxin + H+ + Oxygen <=> Lutein + 2 Oxidized ferredoxin + H2O (R07851, EC 1.14.15.24). Catalysed by beta-carotene 3-hydroxylase: FIC_01508.
- Echinenone => 3'-Hydroxyechinenone. Echinenone + 2 Reduced ferredoxin + H+ + Oxygen <=> 3'-Hydroxyechinenone + 2 Oxidized ferredoxin + H2O (R07561, EC 1.14.15.24). Catalysed by beta-carotene 3-hydroxylase: FIC_01508.
- 3'-Hydroxyechinenone => Adonixanthin. 3'-Hydroxyechinenone + 2 Reduced ferredoxin + H+ + Oxygen <=> Adonixanthin + 2 Oxidized ferredoxin + H2O (R07569, EC 1.14.15.24). Catalysed by beta-carotene 3-hydroxylase: FIC_01508.
- Echinenone => 3-Hydroxyechinenone. Echinenone + 2 Reduced ferredoxin + H+ + Oxygen <=> 3-Hydroxyechinenone + 2 Oxidized ferredoxin + H2O (R07562, EC 1.14.15.24). Catalysed by beta-carotene 3-hydroxylase: FIC_01508.
- 3-Hydroxyechinenone => Adonixanthin. 3-Hydroxyechinenone + 2 Reduced ferredoxin + H+ + Oxygen <=> Adonixanthin + 2 Oxidized ferredoxin + H2O (R07570, EC 1.14.15.24). Catalysed by beta-carotene 3-hydroxylase: FIC_01508.

Modules complete in this genome
- Lycopene biosynthesis, geranylgeranyl-PP => lycopene (M00097)
